One subsystem of EMBL GEMs Sphingomonas paucimobilis NBRC 13935, a genome-scale metabolic model of Sphingomonas paucimobilis NBRC 13935: 13 reactions and 24 genes.
The model file names no subsystems; reactions are grouped by the subsystem or pathway that their identifiers have in BiGG, VMH, KEGG or MetaCyc, so a group may be only a fragment of its pathway.

reaction | equation | compartment | EC | gene rule | PMID
Alanyl aminopeptidase (cys-gly) | Cys-Gly + H2O => L-Cysteine + Glycine | cytosol | 3.4.13.18 | I6G65_RS18730 or I6G65_RS03815 or I6G65_RS02845 or I6G65_RS17730 or pepN | -
Cysteine synthase  Thiosulfate | O-Acetyl-L-serine + Reduced thioredoxin + Thiosulfate <=> Acetate + L-Cysteine + H+ + Sulfite + Oxidized thioredoxin | cytosol | 2.5.1.47, 2.5.1.49, 4.2.99.8 | cysK | -
Cysteine Desulfhydrase | L-Cysteine + H2O => Hydrogen sulfide + Ammonium + Pyruvate | cytosol | 4.4.1.8 | metC or I6G65_RS08580 | -
Cysteine synthase | O-Acetyl-L-serine + Hydrogen sulfide => Acetate + L-Cysteine + H+ | cytosol | 2.5.1.65 | cysK or I6G65_RS05110 or I6G65_RS17335 | -
Cysteine desulfurase | L-Cysteine => L-Alanine + Sulfur | cytosol | - | I6G65_RS03815 | -
Cysteine synthase | O-Acetyl-L-serine + Hydrogen sulfide => Acetate + L-Cysteine | cytosol | 2.5.1.47, 2.5.1.65 | cysK | -
Sulfate adenyltransferase | ATP + GTP + H2O + Sulfate => Adenosine 5'-phosphosulfate + GDP + Phosphate + Diphosphate | cytosol | 2.7.7.4 | tuf or (cysD and I6G65_RS10485) | -
Adenylyl-sulfate kinase | Adenosine 5'-phosphosulfate + ATP => ADP + H+ + 3'-Phosphoadenylyl sulfate | cytosol | 2.7.1.25 | I6G65_RS03935 | -
Phosphoadenylyl-sulfate reductase (thioredoxin) | 3'-Phosphoadenylyl sulfate + Reduced thioredoxin => 2 H+ + Adenosine 3',5'-bisphosphate + Sulfite + Oxidized thioredoxin | cytosol | 1.8.4.8 | trxA or I6G65_RS14095 or I6G65_RS00465 | -
3',5'-bisphosphate nucleotidase | H2O + Adenosine 3',5'-bisphosphate => AMP + Phosphate | cytosol | 3.1.3.7 | surE or WP_037567488.1 or WP_037569072.1 | -
Phosphoadenylyl-sulfate reductase (glutaredoxin) | Glutaredoxin (reduced) + 3'-Phosphoadenylyl sulfate => Glutaredoxin (oxidized) + 2 H+ + Adenosine 3',5'-bisphosphate + Sulfite | cytosol | 1.8.4.8 | grxC or grxD | -
Serine O-acetyltransferase | Acetyl-CoA + L-Serine <=> O-Acetyl-L-serine + CoA | cytosol | 2.3.1.30 | epsC or epsC | -
O-acetyl-L-serine sulfhydrylase | O-Acetyl-L-serine + Thiosulfate => Acetate + S-Sulfo-L-cysteine | cytosol | 2.5.1.47 | cysK or I6G65_RS08795 | -

Subsystem: Cysteine Metabolism